Caprolactam degradation in Bacillus subtilis subsp. spizizenii (strain TU-B-10)
Subsystem of Path2Models BMID000000141521, a genome-scale metabolic model of Bacillus subtilis subsp. spizizenii (strain TU-B-10). It holds 1 reaction and 1 gene.
The model assigns no subsystems; reactions are grouped by the KEGG pathway of their KEGG reaction, so a group may be only a fragment of its pathway. Arrows are two-way because the pipeline did not curate directions.

1. (S)-3-hydroxyacyl-CoA:NAD+ oxidoreductase, EC 1.1.1.157, 1.1.1.35
   H(+) + NADH(2-) + 3-oxoadipyl-CoA(5-) <-> 3-hydroxyadipyl-CoA + NAD(+)  (intracellular)
   Genes: GYO_RS34280